A KEGG organism pathway
Organism: Micromonospora sp. L5 (Prokaryotes > Bacteria > Actinomycetota > Micromonospora)
Genes are placed on KEGG's reference pathway by orthology. The organism may not use every step.

Reactions:
  3-Chloro-2-methyldienelactone => 3-Chloro-2-methylmaleylacetate. 3-Chloro-2-methyldienelactone + H2O <=> 3-Chloro-2-methylmaleylacetate (R09220, EC 3.1.1.45). Catalysed by carboxymethylenebutenolidase: ML5_1145.
  2-Chloro-5-methyl-cis-dienelactone => 2-Chloro-5-methylmaleylacetate. 2-Chloro-5-methyl-cis-dienelactone + H2O <=> 2-Chloro-5-methylmaleylacetate (R09222, EC 3.1.1.45). Catalysed by carboxymethylenebutenolidase: ML5_1145.

The pathway described above: Toluene degradation - Micromonospora sp. L5
KEGG pathway mil00623
Class: Metabolism > Xenobiotics biodegradation and metabolism
